One subsystem of SRR9206489.asm1 (Gibbons-Lab/2021_microbiome_course_data), a genome-scale metabolic model of an organism or community that the file does not name: 9 reactions and 15 genes.
The model file names no subsystems; reactions are grouped by the subsystem or pathway that their identifiers have in BiGG, VMH, KEGG or MetaCyc, so a group may be only a fragment of its pathway.

reaction | equation | compartment | EC | gene rule | PMID
Alanine racemase | L-Alanine <-> D-Alanine | cytosol | 5.1.1.1 | k141_123_47 or k141_24_26 | -
L-alanine transaminase | 2-Oxoglutarate + L-Alanine <-> L-Glutamate + Pyruvate | cytosol | 2.6.1.2 | k141_115_32 or k141_121_43 or k141_57_33 | -
Aspartate transaminase | 2-Oxoglutarate + L-Aspartate <-> L-Glutamate + Oxaloacetate | cytosol | 2.6.1.1 | k141_115_32 or k141_121_43 or k141_17_6 or k141_53_73 or k141_57_33 or k141_60_11 | -
L-asparaginase | L-Asparagine + H2O -> L-Aspartate + Ammonium | periplasm | 3.5.1.1, 3.5.1.38, 3.5.5.4 | k141_14_41 or k141_76_6 | -
L-asparaginase | L-Asparagine + H2O -> L-Aspartate + Ammonium | cytosol | 3.5.1.1, 3.5.1.38, 3.5.5.4 | k141_14_41 or k141_76_6 or k141_86_150 | -
Asparagine synthase (glutamine-hydrolysing) | L-Aspartate + ATP + L-Glutamine + H2O -> AMP + L-Asparagine + L-Glutamate + H+ + Diphosphate | cytosol | 6.3.5.4 | k141_50_16 or k141_86_150 | -
Asparagine synthetase | L-Aspartate + ATP + Ammonium -> AMP + L-Asparagine + H+ + Diphosphate | cytosol | 6.3.1.1, 6.3.5.4 | k141_48_26 or k141_50_16 or k141_76_6 | -
L-aspartate oxidase | L-Aspartate + H2O + O2 -> Hydrogen peroxide + Ammonium + Oxaloacetate | cytosol | 1.4.3.16, 1.4.3.2 | k141_93_70 | -
L-aspartase | L-Aspartate -> Fumarate + Ammonium | cytosol | 4.3.1.1 | k141_76_8 | -

Genes: k141_123_47, k141_24_26, k141_115_32, k141_121_43, k141_57_33, k141_14_41, k141_76_6, k141_86_150, k141_50_16, k141_48_26, k141_93_70, k141_76_8, k141_17_6, k141_53_73, k141_60_11

Subsystem: Alanine and Aspartate Metabolism